One subsystem of iCW773 (xueliang20/MPECMM), a genome-scale metabolic model of Corynebacterium glutamicum ATCC 13032: 8 reactions and 5 genes.

- ATP + 5-Formyltetrahydrofolate => ADP + Phosphate + 5,10-Methylenetetrahydrofolate in the cytosol. 5-formyltetrahydrofolate cyclo-ligase (EC 6.3.3.2), encoded by cg1003.
- NADP+ + 5,10-Methylenetetrahydrofolate <=> NADPH + 5,10-Methenyltetrahydrofolate in the cytosol. methylenetetrahydrofolate dehydrogenase (NADP) (EC 1.5.1.5), encoded by cg0750.
- H2O + 5,10-Methenyltetrahydrofolate <=> H+ + 10-Formyltetrahydrofolate in the cytosol. methenyltetrahydrofolate cyclohydrolase (EC 3.5.4.9), encoded by cg0750.
- H2O + 10-Formyltetrahydrofolate => H+ + 5,6,7,8-Tetrahydrofolate + Formate in the cytosol. formyltetrahydrofolate deformylase (EC 3.5.1.10), encoded by cg0457.
- NAD+ + 5,6,7,8-Tetrahydrofolate + Glycine => NADH + CO2 + Ammonium + 5,10-Methylenetetrahydrofolate in the cytosol. Glycine Cleavage System (EC 2.1.2.10), no gene assigned.
- 2 H+ + NADH + 5,10-Methylenetetrahydrofolate => NAD+ + 5-Methyltetrahydrofolate in the cytosol. 5,10-methylenetetrahydrofolate reductase (NADH) (EC 1.5.1.20), encoded by cg2383.
- H+ + NADPH + dUMP + 5,10-Methylenetetrahydrofolate => NADP+ + 5,6,7,8-Tetrahydrofolate + dTMP in the cytosol. thymidylate synthase2 (EC 2.1.1.148), encoded by cg2162.
- H+ + 5-Formyltetrahydrofolate => H2O + 5,10-Methenyltetrahydrofolate in the cytosol. Aminomethyltransferase (EC 2.1.2.10), encoded by cg1003.

Genes: cg0750, cg2383, cg0457, cg2162, cg1003

Subsystem: Folate Metabolism